One subsystem of AGORA2 Escherichia coli 179550, a genome-scale metabolic model of Escherichia coli 179550, version 2.01: 16 reactions and 19 genes.

1. ATP:2-deoxy-5-hydroxymethylcytidine-5-diphosphate phosphotransferase
   2-Deoxy-5-hydroxymethylcytidine-5-diphosphate + ATP ⇌ 2-Deoxy-5-hydroxymethylcytidine-5-triphosphate + ADP  (cytosol)
   Genes: WP_000963837.1

2. Cytosine Deaminase, EC 3.5.4.1
   cytosine + H2O + H+ → Ammonium + uracil  (cytosol)
   Genes: EC179550_RS04015 or WP_001299008.1
   Rhea 20608; KEGG R00974; MetaNetX MNXR96927

3. Pyrimidine-Nucleoside Phosphorylase (Uracil), EC 2.4.2.2, 2.4.2.3
   phosphate + Uridine ⇌ alpha-D-Ribose 1-phosphate + uracil  (cytosol)
   Genes: WP_000045180.1 or EC179550_RS23085
   Rhea 24391; KEGG R01876; MetaNetX MNXR103377

4. dCTP aminohydrolase (dUMP-forming)
   dCTP + 2 H2O → dUMP + Ammonium + Diphosphate  (cytosol)
   Genes: WP_000553555.1 or EC179550_RS13745
   MetaNetX MNXR93919

5. 5-Nucleotidase (dUMP), EC 3.1.3.5, 3.1.3.89
   dUMP + H2O → Deoxyuridine + phosphate  (cytosol)
   Genes: EC179550_RS04765 or EC179550_RS16745
   Rhea 29358; KEGG R02102; MetaNetX MNXR102028

6. Dihydropyrimidinase (5, 6-Dihydrouracil), EC 3.5.2.2
   5,6-dihydrouracil + H2O → N-carbamoyl-beta-alaninate + H+  (cytosol)
   Genes: EC179550_RS24750 or EC179550_RS18465
   Rhea 16124; KEGG R02269; MetaNetX MNXR97432

7. Dihydropyrimidinase (Dihydrothymine), EC 3.5.2.2
   5,6-dihydrothymine + H2O → 3-Ureidoisobutyrate + H+  (cytosol)
   Genes: EC179550_RS24750 or EC179550_RS18465
   MetaNetX MNXR97433

8. DUTP Diphosphatase, EC 3.6.1.-, 3.6.1.23, 3.6.1.9
   dUTP + H2O → dUMP + H+ + Diphosphate  (cytosol)
   Genes: (WP_000976070.1 or EC179550_RS22040) or (EC179550_RS19080 or WP_000892317.1 or WP_001305111.1)
   Rhea 10251; KEGG R02100; MetaNetX MNXR97822

9. 5-Methylcytosine aminohydrolase, EC 3.5.4.1
   5-Methylcytosine + H2O + H+ → Ammonium + Thymine  (cytosol)
   Genes: WP_001299008.1 or EC179550_RS04015
   MetaNetX MNXR83288

10. Thymidine Phosphorylase, EC 2.4.2.2, 2.4.2.4
   phosphate + Thymidine ⇌ 2-Deoxy-D-ribose 1-phosphate + Thymine  (cytosol)
   Genes: EC179550_RS26080 or WP_000477808.1
   KEGG R01570; MetaNetX MNXR104887

11. 5-Nucleotidase (UMP), EC 3.1.3.5
   H2O + UMP → phosphate + Uridine  (cytosol)
   Genes: EC179550_RS04765
   Rhea 29362; KEGG R00963; MetaNetX MNXR102032

12. 5-Nucleotidase (dCMP), EC 3.1.3.5, 3.1.3.89
   dCMP + H2O → Deoxycytidine + phosphate  (cytosol)
   Genes: EC179550_RS04765
   Rhea 29366; KEGG R01664; MetaNetX MNXR102033

13. Deoxycytidine Deaminase, EC 3.5.4.5
   Deoxycytidine + H2O + H+ → Deoxyuridine + Ammonium  (cytosol)
   Genes: (WP_000553555.1 or EC179550_RS13745) or EC179550_RS05000
   Rhea 13436; KEGG R02485; MetaNetX MNXR97207

14. 5-Nucleotidase (CMP), EC 3.1.3.5, 3.1.3.91
   CMP + H2O → Cytidine + phosphate  (cytosol)
   Genes: EC179550_RS04765
   Rhea 29370; KEGG R00511; MetaNetX MNXR102034

15. Cytidine Deaminase, EC 3.5.4.5
   Cytidine + H2O + H+ → Ammonium + Uridine  (cytosol)
   Genes: (WP_000553555.1 or EC179550_RS13745) or EC179550_RS05000
   Rhea 16072; KEGG R01878; MetaNetX MNXR97039

16. 5-Nucleotidase (dTMP), EC 3.1.3.35, 3.1.3.5, 3.1.3.89
   dTMP + H2O → phosphate + Thymidine  (cytosol)
   Genes: EC179550_RS04765
   Rhea 11083; KEGG R01569; MetaNetX MNXR102035

Genes: WP_000963837.1, EC179550_RS04015, WP_001299008.1, WP_000553555.1, EC179550_RS13745, EC179550_RS05000, EC179550_RS24750, EC179550_RS18465, WP_000976070.1, EC179550_RS22040, EC179550_RS19080, WP_000892317.1, WP_001305111.1, EC179550_RS04765, EC179550_RS16745, WP_000045180.1, EC179550_RS23085, EC179550_RS26080, WP_000477808.1

Subsystem: Pyrimidine catabolism